# Acarbose and validamycin biosynthesis - Prosthecochloris sp. HL-130-GSB
KEGG pathway prs00525
Organism: Prosthecochloris sp. HL-130-GSB (Prokaryotes > Bacteria > Chlorobiota > Prosthecochloris)
Genes are placed on KEGG's reference pathway by orthology. The organism may not use every step.
Class: Metabolism > Biosynthesis of other secondary metabolites

Reactions:
- D-Glucose 1-phosphate => dTDP-glucose. dTTP + D-Glucose 1-phosphate <=> Diphosphate + dTDP-glucose (R02328, EC 2.7.7.24). Catalysed by glucose-1-phosphate thymidylyltransferase: B9H02_07235, B9H02_08785, B9H02_03020.
- dTDP-glucose => dTDP-4-oxo-6-deoxy-D-glucose. dTDP-glucose <=> dTDP-4-oxo-6-deoxy-D-glucose + H2O (R06513, EC 4.2.1.46). Catalysed by dTDP-glucose 4,6-dehydratase: B9H02_08775, B9H02_03040.

Compounds on the reference map, across all species:
D-Glucose 1-phosphate; dTDP-glucose; dTDP-4-amino-4,6-dideoxy-D-glucose; Acarbose; dTDP-4-oxo-6-deoxy-D-glucose; Validamycin A; 2-epi-5-epi-Valiolone; 2-epi-5-epi-Valiolone 7-phosphate; 5-epi-Valiolone 7-phosphate; 5-epi-Valiolone; 2-Keto-5-epi-valiolone; Valienone; Valienone 7-phosphate; Salbostatin; Cetoniacytone A; Validoxylamine A; alpha-D-Sedoheptulopyranose 7-phosphate; Acarbose 7IV-phosphate; 5-epi-Valiolol 7-phosphate; 1-epi-Valienol 7-phosphate; 1,7-Diphospho-1-epi-valienol; NDP-1-epi-valienol 7-phosphate; dTDP-acarviose-7-phosphate; 1-epi-Valienol 1-phosphate; NDP-1-epi-valienol; Salbostatin 6'-phosphate; Validamine 7-phosphate; Validone 7-phosphate; Validoxylamine A 7'-phosphate; 2-Amino-5-epi-valiolone; 2-Aminovalienone; Cetoniacytone B; Validamycin B; Valienol 1-phosphate; GDP-valienol; Valienol 7-phosphate

Related pathways:
- Pentose phosphate pathway; Amino sugar and nucleotide sugar metabolism
